Pentose and glucuronate interconversions in an organism or community that the file does not name
Subsystem of SRR9206423.asm1 (Gibbons-Lab/2021_microbiome_course_data), a genome-scale metabolic model of an organism or community that the file does not name. It holds 3 reactions and 3 genes.
The model file names no subsystems; reactions are grouped by the subsystem or pathway that their identifiers have in BiGG, VMH, KEGG or MetaCyc, so a group may be only a fragment of its pathway.

1. Alpha-N-arabinofuranosidase (ABFA)
   Alpha-L-Arabinan (3 subunits) + 2 H2O -> 3 L-Arabinose  (extracellular space)
   Genes: k141_27_65
   MetaNetX MNXR95166

2. Arabinose reductase (ARABR), EC 1.1.1.2, 1.1.1.21
   L-Arabinose + H+ + NADPH -> L Arabinitol + NADP+  (cytosol)
   Genes: k141_43_128
   MetaNetX MNXR95911

3. D-ribulokinase (D-ribulose) (RBK_Dr), EC 2.7.1.16, 2.7.1.47
   ATP + D-Ribulose -> ADP + H+ + D-Ribulose 5-phosphate  (cytosol)
   Genes: k141_118_85
   Rhea 17601, 17602; KEGG R01526; MetaNetX MNXR103432